Quorum sensing - Novosphingobium sp. ES2-1
KEGG pathway novo02024
Organism: Novosphingobium sp. ES2-1 (Prokaryotes > Bacteria > Alphaproteobacteria > Novosphingobium)
Genes are placed on KEGG's reference pathway by orthology. The organism may not use every step.
Only part of this genome's gene assignments is listed here.
Class: Cellular Processes > Cellular community - prokaryotes

Quorum sensing (QS) is a regulatory system that allows bacteria to share information about cell density and adjust gene expression accordingly. All QS bacteria produce and release chemical signal molecules called autoinducers (AIs) that increase in concentration as a function of cell density. The most commonly studied AIs belong to one of the following three categories: acylated homoserine lactones, also referred to as AI-1, used by Gram-negative bacteria; peptide signals, used by Gram-positive bacteria; and AI-2, used by both Gram-negative and Gram-positive bacteria. QS can be divided into at least 4 steps: production of AIs by the bacterial cell; release of AIs, either actively or passively, into the surrounding environment; recognition of AIs by specific receptors; and leading to changes in gene regulation once they exceed a threshold concentration. The processes controlled by QS include virulence, competence, conjugation, antibiotic production, motility, sporulation, and biofilm formation.

## Genes
- ribA (IM701_00760): (GenBank) GTP cyclohydrolase II [K01497; EC 3.5.4.25]
- IM701_03630: 3-deoxy-7-phosphoheptulonate synthase class II [K01626; EC 2.5.1.54]
- IM701_08110: chorismate-binding protein [K01657; EC 4.1.3.27]
- IM701_08115: aminodeoxychorismate\/anthranilate synthase component II [K01658; EC 4.1.3.27]
- IM701_00145: long-chain fatty acid--CoA ligase [K01897; EC 6.2.1.3]
- IM701_16370: ABC transporter substrate-binding protein [K02035]
- secA (IM701_07960): (GenBank) preprotein translocase subunit SecA [K03070; EC 7.4.2.8]
- secB (IM701_13425): preprotein translocase subunit SecB [K03071]
- secE (IM701_12330): preprotein translocase subunit SecE [K03073]
- secG (IM701_08095): preprotein translocase subunit SecG [K03075]
- secY (IM701_11755): preprotein translocase subunit SecY [K03076]
- ffh (IM701_10375): (GenBank) signal recognition particle protein [K03106; EC 3.6.5.4]
- ftsY (IM701_10395): fused signal recognition particle receptor [K03110]
- yajC (IM701_06720): preprotein translocase subunit YajC [K03210]
- yidC (IM701_01615): YidC/Oxa1 family membrane protein insertase [K03217]
- hfq (IM701_07055): host factor-I protein [K03666]
- ribD (IM701_13000): (GenBank) bifunctional diaminohydroxyphosphoribosylaminopyrimidine deaminase\/5-amino-6-(5-phosphoribosylamino)uracil reductase RibD [K11752; EC 3.5.4.26, 1.1.1.193]
